One subsystem of metaCycRxns (SysBioChalmers/RAVEN), a genome-scale metabolic model of an organism or community that the file does not name: 6 reactions.

reaction | equation | compartment | EC | gene rule | PMID
RXN-9931 | 5 Malonyl-CoA + 5 H+ => 5 CO2 + 5 CoA + 1,3,6,8-Naphthalenetetrol + H2O | several | 2.3.1.233 | - | -
THN monooxygenase | O2 + 1,3,6,8-Naphthalenetetrol => Flaviolin + H+ + H2O | several | - | - | 15701630
RXN-15585 | Flaviolin + NADH + O2 + H+ => 2,5,7,8-tetrahydroxynaphthalene-1,4-dione + NAD + H2O | several | - | - | 15701630
flaviolin,NADPH:oxygen oxidoreductase | 2 Flaviolin + O2 + 2 H+ + 2 Reduced-ferredoxins => 3,8'-Biflaviolin + 2 Oxidized-ferredoxins + 2 H2O | several | 1.14.19.69 | - | -
flaviolin,NADPH:oxygen oxidoreductase | 2 Flaviolin + O2 + 2 H+ + 2 Reduced-ferredoxins => 3,3'-Biflaviolin + 2 Oxidized-ferredoxins + 2 H2O | several | 1.14.19.69 | - | -
RXN-9930 | O2 + 1,3,6,8-Naphthalenetetrol => Flaviolin + H+ + H2O | several | - | - | -

Subsystem: flaviolin dimer and mompain biosynthesis